blankName (saracardoso/Metabolic_Models), a genome-scale metabolic model of Homo sapiens: subsystems with one or two reactions

1. MAR02288, EC 1.14.19.1
   H+ + heptadecanoyl-CoA + NADPH + O2 -> (10Z)-heptadecenoyl-CoA + 2 H2O + NADP+  (cytosol)
   Genes: SCD or SCD5 Closed in the default model.
2. MAR02289, EC 1.14.19.1
   H+ + heptadecanoyl-CoA + NADPH + O2 -> 9-heptadecenoyl-CoA + 2 H2O + NADP+  (cytosol)
   Genes: SCD or SCD5
Subsystem: Fatty acid desaturation (odd-chain)

1. MAR06397, EC 1.8.1.4
   H+ + lipoic acid + NADH <-> dihydrolipoate + NAD+  (cytosol)
   Genes: DLD
Subsystem: Lipoic acid metabolism

1. MAR03056
   10 CoA + 10 H2O + 10 NAD+ + 10 O2 + tricosanoyl-CoA -> 10 acetyl-CoA + 10 H+ + 10 H2O2 + 10 NADH + propanoyl-CoA  (peroxisome)
   Evidence: PMID 16756494
Subsystem: Beta oxidation of odd-chain fatty acids (peroxisomal)

1. Carbon-Dioxide:Ammonia Ligase (ADP-Forming, Carbamate-Phosphorylating), EC 6.3.4.16
   2 ATP + CO2 + H2O + NH4+ -> 2 ADP + carbamoyl-phosphate + 3 H+ + Pi  (mitochondria)
   Genes: CPS1
   Evidence: PMID 15897806, 175068, 2893372, 3886433, 4347313, 7248316 Closed in the default model.
2. RE0691C
   4-aminobutanal <-> 1-pyrroline + H2O  (cytosol)
   Evidence: PMID 10047787, 7040832
Subsystem: Urea cycle

1. RE2898C, EC 1.1.1.188
   monodehydroascorbate -> dehydroascorbic acid + H+  (cytosol)
   Evidence: PMID 11160563
Subsystem: Vitamin C metabolism

1. FAD Diphosphatase
   FAD + H2O -> AMP + 2 H+ + FMN  (extracellular)
   Genes: ENPP1
Subsystem: Vitamin B2 metabolism

1. Lysosomal Acid Phosphorylase (CoA)
   H2O + CoA -> Pi + dephospho-CoA  (extracellular) Closed in the default model.
Subsystem: CoA catabolism

1. Benzoyl Coenzyme A Formation
   ATP + CoA + benzoate -> AMP + PPi + Benzoyl Coenzyme A  (mitochondria)
   Evidence: PMID 20849615, 23342949
2. Hippurate (Benzoylglycinate) Formation
   glycine + Benzoyl Coenzyme A -> CoA + H+ + hippurate  (mitochondria)
   Evidence: PMID 20849615, 23342949
Subsystem: Hippurate metabolism